2'-deoxy-alpha-D-ribose 1-phosphate degradation in an organism or community that the file does not name
Subsystem of output_orthofinder_from_ec042 (PaulineGHG/aucomana), a genome-scale metabolic model of an organism or community that the file does not name. It holds 3 reactions and 6 genes.

reaction | equation | compartment | EC | gene rule | PMID
D-PPENTOMUT-RXN: D-deoxyribose 1,5-phosphomutase | 2-deoxy-α-D-ribose 1-phosphate <=> 2-deoxy-D-ribose 5-phosphate | cytosol | - | c5467 | -
DEOXYRIBOSE-P-ALD-RXN: deoxyribose-phosphate aldolase | 2-deoxy-D-ribose 5-phosphate <=> acetaldehyde + D-glyceraldehyde 3-phosphate | cytosol | - | (c5465) or (c5466) | -
ACETALD-DEHYDROG-RXN: aldehyde-alcohol dehydrogenase [includes: alcohol dehydrogenase; acetaldehyde dehydrogenase [acetylating]] | acetaldehyde + CoA + NAD+ <=> acetyl-CoA + NADH + H+ | cytosol | - | (c1705) or (c2980 and c4534) | -

Genes: c1705, c2980, c4534, c5467, c5465, c5466